iHN637_CO (FrekMown/chemocobra): Energy Metabolism
Organism: an organism or community that the file does not name
5 reactions and 21 genes.
The model file names no subsystems; reactions are grouped by the subsystem or pathway that their identifiers have in BiGG, VMH, KEGG or MetaCyc, so a group may be only a fragment of its pathway.

- Ferredoxin (reduced form 4:2) + H+ + Nicotinamide adenine dinucleotide - reduced + 2 Nicotinamide adenine dinucleotide phosphate <=> Ferredoxin (oxidized form 4:2) + Nicotinamide adenine dinucleotide + 2 Nicotinamide adenine dinucleotide phosphate - reduced in the cytosol. Ferredoxin : nadp reductase, encoded by CLJU_RS18335.
- Ferredoxin (oxidized form 4:2) + 2 Hydrogen + Nicotinamide adenine dinucleotide phosphate <=> Ferredoxin (reduced form 4:2) + 3 H+ + Nicotinamide adenine dinucleotide phosphate - reduced in the cytosol. Ferredoxin NADPH linked hydrogenase, encoded by (CLJU_RS07205 and CLJU_RS07210 and CLJU_RS07215) or (CLJU_RS03460 and CLJU_RS03465 and CLJU_RS03470 and CLJU_RS03475 and CLJU_RS03480).
- Ferredoxin (reduced form 4:2) + 3 H+ + Nicotinamide adenine dinucleotide - reduced => Ferredoxin (oxidized form 4:2) + 2 Hydrogen + Nicotinamide adenine dinucleotide in the cytosol. Ferredoxin NADH linked hydrogenase, encoded by (CLJU_RS03460 and CLJU_RS03465 and CLJU_RS03470 and CLJU_RS03475 and CLJU_RS03480) or (CLJU_RS07205 and CLJU_RS07210 and CLJU_RS07215). Closed in the default model.
- Hydrogen [cytosol] + 2 H+ [cytosol] + Menaquinone 8 [cytosol] => 2 H+ [extracellular space] + Menaquinol 8 [cytosol]. Hydrogenase (menaquinone8: 2 protons), encoded by (CLJU_RS14130 and CLJU_c28650 and CLJU_RS14140 and CLJU_RS14145) and (CLJU_RS11345 and CLJU_RS11350 and CLJU_RS11355 and CLJU_RS11360).
- Ferredoxin (reduced form 4:2) + 2 H+ => Ferredoxin (oxidized form 4:2) + Hydrogen in the cytosol. Official Name Ferredoxin hydrogenase, encoded by CLJU_RS18325 or (CLJU_RS08485 and CLJU_RS08480) or CLJU_RS09955. Closed in the default model.

Genes: CLJU_RS18335, CLJU_RS14130, CLJU_c28650, CLJU_RS14140, CLJU_RS14145, CLJU_RS11345, CLJU_RS11350, CLJU_RS11355, CLJU_RS11360, CLJU_RS03460, CLJU_RS03465, CLJU_RS03470, CLJU_RS03475, CLJU_RS03480, CLJU_RS07205, CLJU_RS07210, CLJU_RS07215, CLJU_RS18325, CLJU_RS08485, CLJU_RS08480, CLJU_RS09955